One subsystem of NT5048 (franciscozorrilla/melanie_screen_GEMs), a genome-scale metabolic model of an organism or community that the file does not name: 10 reactions and 13 genes.
The model file names no subsystems; reactions are grouped by the subsystem or pathway that their identifiers have in BiGG, VMH, KEGG or MetaCyc, so a group may be only a fragment of its pathway.

1. Acetate kinase, EC 2.7.2.15
   Acetate + ATP <-> Acetyl phosphate + ADP  (cytosol)
   Genes: NZ_CP070062_1_126

2. Phosphotransacetylase, EC 2.3.1.8
   Acetyl-CoA + Phosphate <-> Acetyl phosphate + CoA  (cytosol)
   Genes: NZ_CP070062_1_1099

3. Alcohol dehydrogenase (ethanol), EC 1.1.1.71
   Ethanol + NAD+ <-> Acetaldehyde + H+ + NADH  (cytosol)
   Genes: NZ_CP070062_1_3010

4. Acetaldehyde dehydrogenase (acetylating), EC 1.2.1.10
   Acetaldehyde + CoA + NAD+ <-> Acetyl-CoA + H+ + NADH  (cytosol)
   Genes: NZ_CP070062_1_1007

5. D-Lactaldehyde NAD+ oxidoreductase (glutathione-formylating)
   Reduced glutathione + D-Lactaldehyde + NAD+ <-> H+ + (R)-S-Lactoylglutathione + NADH  (cytosol)

6. D-lactate dehydrogenase, EC 1.1.1.28
   D-Lactate + NAD+ <-> H+ + NADH + Pyruvate  (cytosol)

7. Pyruvate formate lyase, EC 2.3.1.54
   CoA + Pyruvate -> Acetyl-CoA + Formate  (cytosol)
   Genes: NZ_CP070062_1_2804 or NZ_CP070062_1_2805 or NZ_CP070062_1_923 or NZ_CP070062_1_924 or (NZ_CP070062_1_2804 and NZ_CP070062_1_2805) or (NZ_CP070062_1_923 and NZ_CP070062_1_924)

8. Pyruvate flavodoxin oxidoreductase, EC 1.2.7.-, 1.2.7.1
   CoA + H+ + Pyruvate + Flavodoxin (oxidized) - obsolete -> Acetyl-CoA + CO2 + Flavodoxin (reduced) - obsolete  (cytosol)
   Genes: NZ_CP070062_1_390

9. Sodium transport out via ABC system, EC 3.6.3.15, 3.6.3.7
   ATP [cytosol] + H2O [cytosol] + Sodium [cytosol] -> ADP [cytosol] + H+ [cytosol] + Phosphate [cytosol] + Sodium [extracellular space]
   Genes: NZ_CP070062_1_2728

10. Oxaloacetate decarboxylase, EC 4.1.1.3
   H+ + Oxaloacetate -> CO2 + Pyruvate  (cytosol)
   Genes: NZ_CP070062_1_10 or NZ_CP070062_1_2512 or (NZ_CP070062_1_10 and NZ_CP070062_1_9)

Genes: NZ_CP070062_1_1007, NZ_CP070062_1_126, NZ_CP070062_1_3010, NZ_CP070062_1_2728, NZ_CP070062_1_10, NZ_CP070062_1_2512, NZ_CP070062_1_9, NZ_CP070062_1_2804, NZ_CP070062_1_2805, NZ_CP070062_1_923, NZ_CP070062_1_924, NZ_CP070062_1_390, NZ_CP070062_1_1099

Subsystem: Pyruvate metabolism